One subsystem of Brevundimonas-naejangsanensis (paromita98/RECONSTRUCTION-OF-GENOME-SCALE-METABOLIC-MODEL), a genome-scale metabolic model of Brevundimonas naejangsanensis: 3 reactions and 2 genes.

reaction | equation | compartment | EC | gene rule | PMID
L-serine ammonia-lyase | L-Serine -> Pyruvate + NH3 | cytosol | 4.3.1.19, 4.2.1.16 | - | -
alanine racemase | L-Alanine <-> D-Alanine | cytosol | 5.1.1.10, 5.1.1.1 | NZ_CP032707_1_42175_43194 | -
L-threonine ammonia-lyase (2-oxobutanoate-forming) | L-Threonine -> NH3 + 2-Oxobutyrate | cytosol | 4.3.1.19, 4.2.1.16 | NZ_CP032707_1_1563111_1561567 | -

Genes: NZ_CP032707_1_42175_43194, NZ_CP032707_1_1563111_1561567

Subsystem: PWY-8443